Biosynthesis of cofactors - Anoxybacteroides amylolyticum (part 2 of 2)
KEGG pathway aamy01240
Organism: Anoxybacteroides amylolyticum (Prokaryotes > Bacteria > Bacilli > Anoxybacteroides)
Projected from a reference pathway through KEGG orthologs, so not all of it need apply to this organism.

Cobalamin biosynthesis, anaerobic, uroporphyrinogen III => sirohydrochlorin => cobyrinate a,c-diamide (module M00924, partly present)
Step 5: Cobalt-factor III => Cobalt-precorrin 4. S-Adenosyl-L-methionine + Cobalt-factor III + Reduced acceptor <=> S-Adenosyl-L-homocysteine + Cobalt-precorrin 4 + Acceptor (R11580, EC 2.1.1.272). Catalysed by cobalt-factor III methyltransferase: cobJ (GFC30_2119).
Step 6: Cobalt-precorrin 4 => Cobalt-precorrin 5A. Cobalt-precorrin 4 + S-Adenosyl-L-methionine <=> Cobalt-precorrin 5A + S-Adenosyl-L-homocysteine (R05810, EC 2.1.1.271). Catalysed by precorrin-4/cobalt-precorrin-4 C11-methyltransferase: cobM (GFC30_2112).
Step 7: Cobalt-precorrin 5A => Cobalt-precorrin 5B. Cobalt-precorrin 5A + H2O <=> Cobalt-precorrin 5B + Acetaldehyde (R07772, EC 3.7.1.12). Catalysed by cobalt-precorrin 5A hydrolase: GFC30_2111.
Step 8: Cobalt-precorrin 5B => Cobalt-precorrin 6. Cobalt-precorrin 5B + S-Adenosyl-L-methionine <=> Cobalt-precorrin 6 + S-Adenosyl-L-homocysteine (R07773, EC 2.1.1.195). Catalysed by cobalt-precorrin-5B (C1)-methyltransferase: cbiD (GFC30_2115).
Step 9: Cobalt-precorrin 6 => Cobalt-dihydro-precorrin 6. Cobalt-precorrin 6 + NADH + H+ <=> Cobalt-dihydro-precorrin 6 + NAD+ (R05812, EC 1.3.1.106). Catalysed by precorrin-6A/cobalt-precorrin-6A reductase: cobK (GFC30_2117).
Step 10: Cobalt-dihydro-precorrin 6 => Cobalt-precorrin 7. Cobalt-dihydro-precorrin 6 + S-Adenosyl-L-methionine <=> Cobalt-precorrin 7 + S-Adenosyl-L-homocysteine + CO2 (R07774, EC 2.1.1.196). Catalysed by precorrin-6B C5,15-methyltransferase / cobalt-precorrin-6B C5,C15-methyltransferase: cbiT (GFC30_2114).
Step 11: Cobalt-precorrin 7 => Cobalt-precorrin 8. Cobalt-precorrin 7 + S-Adenosyl-L-methionine <=> Cobalt-precorrin 8 + S-Adenosyl-L-homocysteine (R07775, EC 2.1.1.289). Catalysed by precorrin-6B C5,15-methyltransferase / cobalt-precorrin-6B C5,C15-methyltransferase: cbiT.
Step 12: Cobalt-precorrin 8 <=> Cobyrinate (R05814, EC 5.4.99.60). Catalysed by precorrin-8X/cobalt-precorrin-8 methylmutase: GFC30_2116.
Step 13: Cobyrinate => Cob(II)yrinate a,c diamide. Cobyrinate + 2 L-Glutamine + 2 ATP + 2 H2O <=> Cob(II)yrinate a,c diamide + 2 L-Glutamate + 2 ADP + 2 Orthophosphate (R05815, EC 6.3.5.11). Catalysed by cobyrinic acid a,c-diamide synthase: cobB (GFC30_2110).

Heme biosynthesis, plants and bacteria, glutamate => heme (module M00121, partly present)
Step 1: L-Glutamate => L-Glutamyl-tRNA(Glu). tRNA(Glu) + L-Glutamate + ATP <=> L-Glutamyl-tRNA(Glu) + Diphosphate + AMP (R05578, EC 6.1.1.24). Catalysed by nondiscriminating glutamyl-tRNA synthetase: gltX (GFC30_98).
Step 2: L-Glutamyl-tRNA(Glu) => (S)-4-Amino-5-oxopentanoate. Reaction R04109 (hemA), as in step 1 of module M00926.
Step 3: (S)-4-Amino-5-oxopentanoate => 5-Aminolevulinate. Reaction R02272 (hemL), as in step 2 of module M00926.
Step 4: 5-Aminolevulinate => Porphobilinogen. Reaction R00036 (GFC30_2901), as in step 3 of module M00926.
Step 5: Porphobilinogen => Hydroxymethylbilane. Reaction R00084 (hemC), as in step 4 of module M00926.
Step 6: Hydroxymethylbilane => Uroporphyrinogen III. Reaction R03165 (GFC30_2132, GFC30_2902), as in step 5 of module M00926.
Step 7: Uroporphyrinogen III => Coproporphyrinogen III. Reaction R03197 (hemE), as in step 6 of module M00926.
Step 8: Coproporphyrinogen III => Protoporphyrinogen IX. Coproporphyrinogen III + 2 S-Adenosyl-L-methionine <=> Protoporphyrinogen IX + 2 CO2 + 2 L-Methionine + 2 5'-Deoxyadenosine (R06895, EC 1.3.98.3). Catalysed by oxygen-independent coproporphyrinogen III oxidase: hemZ (GFC30_1017), GFC30_2703.
Step 9: Protoporphyrinogen IX => Protoporphyrin. Protoporphyrinogen IX + 3 Oxygen <=> Protoporphyrin + 3 Hydrogen peroxide (R03222, EC 1.3.3.4). Catalysed by protoporphyrinogen/coproporphyrinogen III oxidase: hemG.
Step 10: Protoporphyrin => Heme. Protoporphyrin + Fe2+ <=> Heme + 2 H+ (R00310, EC 4.98.1.1). Catalysed by protoporphyrin/coproporphyrin ferrochelatase: hemH.

Thiamine biosynthesis, prokaryotes, AIR (+ DXP/glycine) => TMP/TPP (module M00895, partly present)
Step 1: Sulfur-carrier protein => Adenylyl-[sulfur-carrier protein]. Sulfur-carrier protein + ATP <=> Adenylyl-[sulfur-carrier protein] + Diphosphate (R07459, EC 2.7.7.73). Catalysed by sulfur carrier protein ThiS adenylyltransferase: GFC30_1003.
Step 2: Adenylyl-[sulfur-carrier protein] => Thiocarboxy-[sulfur-carrier protein]. [Enzyme]-S-sulfanylcysteine + Adenylyl-[sulfur-carrier protein] + Reduced acceptor <=> AMP + Thiocarboxy-[sulfur-carrier protein] + [Enzyme]-cysteine + Acceptor (R07461, EC 2.8.1.4). Catalysed by tRNA uracil 4-sulfurtransferase: thiI (GFC30_3087).
Step 3: New starting compound: Glycine => Iminoglycine. Glycine + Oxygen <=> Iminoglycine + Hydrogen peroxide (R07463, EC 1.4.3.19). Catalysed by glycine oxidase: thiO (GFC30_1000).
Step 4: 1-Deoxy-D-xylulose 5-phosphate + Iminoglycine + Thiocarboxy-[sulfur-carrier protein] => 2-[(2R,5Z)-2-Carboxy-4-methylthiazol-5(2H)-ylidene]ethyl phosphate. 1-Deoxy-D-xylulose 5-phosphate + Iminoglycine + Thiocarboxy-[sulfur-carrier protein] <=> 2-[(2R,5Z)-2-Carboxy-4-methylthiazol-5(2H)-ylidene]ethyl phosphate + Sulfur-carrier protein + 2 H2O (R10247, EC 2.8.1.10). Catalysed by thiazole synthase: GFC30_1002.
Step 5: 2-[(2R,5Z)-2-Carboxy-4-methylthiazol-5(2H)-ylidene]ethyl phosphate <=> 2-(2-Carboxy-4-methylthiazol-5-yl)ethyl phosphate (R09977, EC 5.3.99.10). Catalysed by thiazole tautomerase (transcriptional regulator TenI): GFC30_999.
Step 6: New starting compound: Aminoimidazole ribotide => 4-Amino-2-methyl-5-(phosphooxymethyl)pyrimidine. Aminoimidazole ribotide + S-Adenosyl-L-methionine <=> 4-Amino-2-methyl-5-(phosphooxymethyl)pyrimidine + 5'-Deoxyadenosine + L-Methionine + Formate + CO (R03472, EC 4.1.99.17). Catalysed by phosphomethylpyrimidine synthase: thiC (GFC30_796).
Step 7: 4-Amino-2-methyl-5-(phosphooxymethyl)pyrimidine => 4-Amino-5-hydroxymethyl-2-methylpyrimidine diphosphate. ATP + 4-Amino-2-methyl-5-(phosphooxymethyl)pyrimidine <=> ADP + 4-Amino-5-hydroxymethyl-2-methylpyrimidine diphosphate (R04509, EC 2.7.4.7). Catalysed by hydroxymethylpyrimidine/phosphomethylpyrimidine kinase: thiD (GFC30_1809).
Step 8: 4-Amino-5-hydroxymethyl-2-methylpyrimidine diphosphate + 2-(2-Carboxy-4-methylthiazol-5-yl)ethyl phosphate => Thiamin monophosphate. 4-Amino-5-hydroxymethyl-2-methylpyrimidine diphosphate + 2-(2-Carboxy-4-methylthiazol-5-yl)ethyl phosphate <=> Thiamin monophosphate + Diphosphate + CO2 (R10712, EC 2.5.1.3). Catalysed by thiamine-phosphate pyrophosphorylase: thiE (GFC30_1810).
Step 9: Thiamin monophosphate => Thiamin diphosphate. Reaction R00617. No gene is listed for this step.

Tetrahydrofolate biosynthesis, mediated by ribA and trpF, GTP => THF (module M00840, partly present)
Step 1: GTP => 2,5-Diamino-6-(5-phospho-D-ribosylamino)pyrimidin-4(3H)-one. Reaction R00425 (ribA), as in step 1 of module M00125.
Step 2: 2,5-Diamino-6-(5-phospho-D-ribosylamino)pyrimidin-4(3H)-one => Dihydroneopterin phosphate. Reaction R11072. No gene is listed for this step.
Step 3: Dihydroneopterin phosphate => 7,8-Dihydroneopterin. Reaction R04621. No gene is listed for this step.
Step 4: 7,8-Dihydroneopterin => 6-(Hydroxymethyl)-7,8-dihydropterin. 7,8-Dihydroneopterin <=> Glycolaldehyde + 6-(Hydroxymethyl)-7,8-dihydropterin (R03504, EC 4.1.2.25). Catalysed by 7,8-dihydroneopterin aldolase/epimerase/oxygenase: folB (GFC30_114).
Step 5: 6-(Hydroxymethyl)-7,8-dihydropterin => 6-Hydroxymethyl-7,8-dihydropterin diphosphate. ATP + 6-(Hydroxymethyl)-7,8-dihydropterin <=> AMP + 6-Hydroxymethyl-7,8-dihydropterin diphosphate (R03503, EC 2.7.6.3). Catalysed by 2-amino-4-hydroxy-6-hydroxymethyldihydropteridine diphosphokinase: folK (GFC30_113).
Step 6: From the product of step 4: 6-(Hydroxymethyl)-7,8-dihydropterin => Dihydropteroate. 6-(Hydroxymethyl)-7,8-dihydropterin + 4-Aminobenzoate <=> Dihydropteroate + H2O (R03066, EC 2.5.1.15). Catalysed by dihydropteroate synthase: folP (GFC30_115).
Step 7: From the product of step 5: 6-Hydroxymethyl-7,8-dihydropterin diphosphate => Dihydropteroate. 6-Hydroxymethyl-7,8-dihydropterin diphosphate + 4-Aminobenzoate <=> Diphosphate + Dihydropteroate (R03067, EC 2.5.1.15). Catalysed by dihydropteroate synthase: folP.
Step 8: Dihydropteroate => Dihydrofolate. ATP + Dihydropteroate + L-Glutamate <=> ADP + Orthophosphate + Dihydrofolate (R02237, EC 6.3.2.12, 6.3.2.17). Catalysed by dihydrofolate synthase / folylpolyglutamate synthase: folC (GFC30_2893).
Step 9: Dihydrofolate <=> Tetrahydrofolate. Tetrahydrofolate + NAD+ <=> Dihydrofolate + NADH + H+ (R00936, EC 1.5.1.3). Catalysed by dihydrofolate reductase: dfrA (GFC30_2087). Alternatively: Tetrahydrofolate + NADP+ <=> Dihydrofolate + NADPH + H+ (R00939, EC 1.5.1.3). Catalysed by dihydrofolate reductase: dfrA.

Cobalamin biosynthesis, aerobic, uroporphyrinogen III => precorrin 2 => cobyrinate a,c-diamide (module M00925, partly present)
Step 1: Uroporphyrinogen III => Precorrin 2. Reaction R03194 (cobA), as in step 6 of module M00846.
Step 2: Precorrin 2 => Precorrin 3A. S-Adenosyl-L-methionine + Precorrin 2 <=> S-Adenosyl-L-homocysteine + Precorrin 3A + H+ (R03948, EC 2.1.1.130). Catalysed by precorrin-2/cobalt-factor-2 C20-methyltransferase: cobI.
Step 3: Precorrin 3A => Precorrin 3B. Reaction R05217. No gene is listed for this step.
Step 4: Precorrin 3B => Precorrin 4. Reaction R05180. No gene is listed for this step.
Step 5: Precorrin 4 => Precorrin 5. S-Adenosyl-L-methionine + Precorrin 4 <=> S-Adenosyl-L-homocysteine + Precorrin 5 (R05181, EC 2.1.1.133). Catalysed by precorrin-4/cobalt-precorrin-4 C11-methyltransferase: cobM.
Step 6: Precorrin 5 => Precorrin 6X. Reaction R05219. No gene is listed for this step.
Step 7: Precorrin 6X => Precorrin 6Y. Precorrin 6Y + NADP+ <=> Precorrin 6X + NADPH + H+ (R05150, EC 1.3.1.54). Catalysed by precorrin-6A/cobalt-precorrin-6A reductase: cobK.
Step 8: Precorrin 6Y => Precorrin 8X. 2 S-Adenosyl-L-methionine + Precorrin 6Y <=> 2 S-Adenosyl-L-homocysteine + Precorrin 8X + CO2 (R05149, EC 2.1.1.132). Catalysed by precorrin-6B C5,15-methyltransferase / cobalt-precorrin-6B C5,C15-methyltransferase: cbiT.
Step 9: Precorrin 8X <=> Hydrogenobyrinate (R05177, EC 5.4.99.61). Catalysed by precorrin-8X/cobalt-precorrin-8 methylmutase: GFC30_2116.
Step 10: Hydrogenobyrinate => Hydrogenobyrinate a,c diamide. Hydrogenobyrinate + 2 L-Glutamine + 2 ATP + 2 H2O <=> Hydrogenobyrinate a,c diamide + 2 Orthophosphate + 2 L-Glutamate + 2 ADP (R05224, EC 6.3.5.9). Catalysed by cobyrinic acid a,c-diamide synthase: cobB.
Step 11: Hydrogenobyrinate a,c diamide => Cob(II)yrinate a,c diamide. Reaction R05227. No gene is listed for this step.

De novo pyrimidine biosynthesis, glutamine (+ PRPP) => UMP (module M00051, partly present)
Step 1: L-Glutamine => Carbamoyl phosphate. 2 ATP + L-Glutamine + HCO3- + H2O <=> 2 ADP + Orthophosphate + L-Glutamate + Carbamoyl phosphate (R00575, EC 6.3.5.5). Catalysed by carbamoyl-phosphate synthase large subunit: carB (GFC30_1133), carB (GFC30_1446); carbamoyl-phosphate synthase small subunit: carA (GFC30_1132), carA (GFC30_1445).
Step 2: Carbamoyl phosphate => N-Carbamoyl-L-aspartate. Carbamoyl phosphate + L-Aspartate <=> Orthophosphate + N-Carbamoyl-L-aspartate (R01397, EC 2.1.3.2). Catalysed by aspartate carbamoyltransferase catalytic subunit: pyrB (GFC30_1443).
Step 3: N-Carbamoyl-L-aspartate => (S)-Dihydroorotate. (S)-Dihydroorotate + H2O <=> N-Carbamoyl-L-aspartate (R01993, EC 3.5.2.3). Catalysed by dihydroorotase: pyrC (GFC30_1444).
Step 4: (S)-Dihydroorotate => Orotate. (S)-Dihydroorotate + NAD+ <=> Orotate + H+ + NADH (R01869, EC 1.3.1.14). Catalysed by dihydroorotate dehydrogenase electron transfer subunit: GFC30_1447; dihydroorotate dehydrogenase (NAD+) catalytic subunit: GFC30_1448.
Step 5: Orotate + 5-Phospho-alpha-D-ribose 1-diphosphate => Orotidine 5'-phosphate. Orotidine 5'-phosphate + Diphosphate <=> Orotate + 5-Phospho-alpha-D-ribose 1-diphosphate (R01870, EC 2.4.2.10). Catalysed by orotate phosphoribosyltransferase: pyrE (GFC30_1450).
Step 6: Orotidine 5'-phosphate => UMP. Orotidine 5'-phosphate <=> UMP + CO2 (R00965, EC 4.1.1.23). Catalysed by orotidine-5'-phosphate decarboxylase: pyrF (GFC30_1449).

NAD biosynthesis, tryptophan => quinolinate => NAD (module M00912, partly present)
Step 1: L-Tryptophan => L-Formylkynurenine. L-Tryptophan + Oxygen <=> L-Formylkynurenine (R00678, EC 1.13.11.11). Catalysed by tryptophan 2,3-dioxygenase: kynA (GFC30_2196).
Step 2: L-Formylkynurenine => L-Kynurenine. L-Formylkynurenine + H2O <=> Formate + L-Kynurenine (R01959, EC 3.5.1.9). Catalysed by arylformamidase: GFC30_2536.
Step 3: L-Kynurenine => 3-Hydroxy-L-kynurenine. Reaction R01960. No gene is listed for this step.
Step 4: 3-Hydroxy-L-kynurenine => 3-Hydroxyanthranilate. 3-Hydroxy-L-kynurenine + H2O <=> 3-Hydroxyanthranilate + L-Alanine (R02668, EC 3.7.1.3). Catalysed by kynureninase: kynU (GFC30_2199).
Step 5: 3-Hydroxyanthranilate => 2-Amino-3-carboxymuconate semialdehyde. Reaction R02665. No gene is listed for this step.
Step 6: 2-Amino-3-carboxymuconate semialdehyde => Quinolinate. Quinolinate + H2O <=> 2-Amino-3-carboxymuconate semialdehyde (R04293). Non-enzymatic.
Step 7: Quinolinate => Nicotinate D-ribonucleotide. Reaction R03348 (nadC), as in step 3 of module M00115.
Step 8: Nicotinate D-ribonucleotide => Deamino-NAD+. Reaction R03005 (nadD), as in step 4 of module M00115.
Step 9: Deamino-NAD+ => NAD+. Reaction R00189 (nadE), as in step 5 of module M00115.

C1-unit interconversion, prokaryotes (module M00140, partly present)
Step 1: Tetrahydrofolate => 5,10-Methylenetetrahydrofolate. 5,10-Methylenetetrahydrofolate + Glycine + H2O <=> Tetrahydrofolate + L-Serine (R00945, EC 2.1.2.1). Catalysed by glycine hydroxymethyltransferase: GFC30_363.
Step 2: 5,10-Methylenetetrahydrofolate <=> 5,10-Methenyltetrahydrofolate. 5,10-Methylenetetrahydrofolate + NADP+ <=> 5,10-Methenyltetrahydrofolate + NADPH (R01220, EC 1.5.1.5). Catalysed by methylenetetrahydrofolate dehydrogenase (NADP+) / methenyltetrahydrofolate cyclohydrolase: GFC30_2585.
Step 3: 5,10-Methenyltetrahydrofolate <=> 10-Formyltetrahydrofolate. 5,10-Methenyltetrahydrofolate + H2O <=> 10-Formyltetrahydrofolate + H+ (R01655, EC 3.5.4.9). Catalysed by methylenetetrahydrofolate dehydrogenase (NADP+) / methenyltetrahydrofolate cyclohydrolase: GFC30_2585.
Step 4: 10-Formyltetrahydrofolate => Tetrahydrofolate. Reaction R00943. No gene is listed for this step.

Further reactions
2-Methoxy-6-all-trans-polyprenyl-1,4-benzoquinol => 5-Methoxy-2-methyl-3-(all-trans-polyprenyl)benzene-1,4-diol. S-Adenosyl-L-methionine + 2-Methoxy-6-all-trans-polyprenyl-1,4-benzoquinol <=> S-Adenosyl-L-homocysteine + 5-Methoxy-2-methyl-3-(all-trans-polyprenyl)benzene-1,4-diol (R09737, EC 2.1.1.201). Catalysed by demethylmenaquinone methyltransferase / 2-methoxy-6-polyprenyl-1,4-benzoquinol methylase: menG.
D-Glucose 1-phosphate => UDP-glucose. UTP + D-Glucose 1-phosphate <=> Diphosphate + UDP-glucose (R00289, EC 2.7.7.9). Catalysed by UTP--glucose-1-phosphate uridylyltransferase: galU (GFC30_489).
UDP-glucose => UDP-glucuronate. UDP-glucose + H2O + 2 NAD+ <=> UDP-glucuronate + 2 NADH + 2 H+ (R00286, EC 1.1.1.22). Catalysed by UDPglucose 6-dehydrogenase: GFC30_1176, ywqF (GFC30_443).
2-Oxo-3-hydroxy-4-phosphobutanoate <=> O-Phospho-4-hydroxy-L-threonine. O-Phospho-4-hydroxy-L-threonine + 2-Oxoglutarate <=> 2-Oxo-3-hydroxy-4-phosphobutanoate + L-Glutamate (R05085, EC 2.6.1.52). Catalysed by phosphoserine aminotransferase: serC (GFC30_1023).
Thiamine => Thiamin diphosphate. ATP + Thiamine <=> AMP + Thiamin diphosphate (R00619, EC 2.7.6.2). Catalysed by thiamine pyrophosphokinase: GFC30_1473.
(2R)-O-Phospho-3-sulfolactate => (2R)-3-Sulfolactate. (2R)-O-Phospho-3-sulfolactate + H2O <=> (2R)-3-Sulfolactate + Orthophosphate (R05789, EC 3.1.3.71). Catalysed by 2-phosphosulfolactate phosphatase: GFC30_1312.
3-Aminopropanal => beta-Alanine. 3-Aminopropanal + NAD+ + H2O <=> beta-Alanine + NADH + H+ (R00904, EC 1.2.1.3). Catalysed by aldehyde dehydrogenase (NAD+): GFC30_1765, GFC30_736.
8-Amino-7-(carboxyamino)nonanoate => Dethiobiotin. 8-Amino-7-(carboxyamino)nonanoate + ATP <=> Dethiobiotin + ADP + Orthophosphate (R12934, EC 6.3.3.3). Catalysed by dethiobiotin synthetase: bioD.
[Lipoyl-carrier protein E2]-N6-octanoyl-L-lysine => Enzyme N6-(dihydrolipoyl)lysine. [Lipoyl-carrier protein E2]-N6-octanoyl-L-lysine + [Fe-S] cluster scaffold protein carrying a [4Fe-4S]2+ cluster + 2 S-Adenosyl-L-methionine + 2 Reduced [2Fe-2S] ferredoxin + 8 H+ <=> Enzyme N6-(dihydrolipoyl)lysine + [Fe-S] cluster scaffold protein + 2 Hydrogen sulfide + 4 Fe2+ + 2 L-Methionine + 2 5'-Deoxyadenosine + 2 Oxidized [2Fe-2S] ferredoxin (R12423, EC 2.8.1.8). Catalysed by lipoyl synthase: lipA.
Fe-coproporphyrin III => Heme. Fe-coproporphyrin III + 2 S-Adenosyl-L-methionine <=> Heme + 2 CO2 + 2 5'-Deoxyadenosine + 2 L-Methionine (R12002, EC 1.3.98.6). Catalysed by AdoMet-dependent heme synthase: GFC30_1118.
D-Ribose 5-phosphate + D-Glyceraldehyde 3-phosphate + L-Glutamine => Pyridoxal phosphate. D-Ribose 5-phosphate + D-Glyceraldehyde 3-phosphate + L-Glutamine <=> Pyridoxal phosphate + L-Glutamate + 3 H2O + Orthophosphate (R10089, EC 4.3.3.6). Catalysed by pyridoxal 5'-phosphate synthase pdxS subunit: GFC30_188; pyridoxal 5'-phosphate synthase pdxT subunit: pdxT (GFC30_187).
4-Amino-4-deoxychorismate => 4-Aminobenzoate. 4-Amino-4-deoxychorismate <=> 4-Aminobenzoate + Pyruvate (R05553, EC 4.1.3.38). Catalysed by 4-amino-4-deoxychorismate lyase: GFC30_116.
Phylloquinone => Phylloquinol. Phylloquinone + NADH + H+ <=> Phylloquinol + NAD+ (R03816, EC 1.6.5.2). Catalysed by NAD(P)H dehydrogenase (quinone): wrbA (GFC30_945).
Heme => Heme O. Heme + H2O + trans,trans-Farnesyl diphosphate <=> Heme O + Diphosphate (R07411, EC 2.5.1.141). Catalysed by heme o synthase: cyoE (GFC30_1381).
Heme O => Heme A. Heme O + H2O + 2 Acceptor <=> Heme A + 2 Reduced acceptor (R07412, EC 1.17.99.9). Catalysed by heme a synthase: ctaA (GFC30_1380).
GTP => 7,8-Dihydroneopterin 3'-triphosphate. GTP + H2O <=> 7,8-Dihydroneopterin 3'-triphosphate + Formate (R00424, EC 3.5.4.16). Catalysed by GTP cyclohydrolase IA: folE (GFC30_2413).
7,8-Dihydroneopterin 3'-triphosphate => 6-Pyruvoyltetrahydropterin. 7,8-Dihydroneopterin 3'-triphosphate <=> 6-Pyruvoyltetrahydropterin + Triphosphate (R04286, EC 4.2.3.12). Catalysed by 6-pyruvoyltetrahydropterin/6-carboxytetrahydropterin synthase: queD (GFC30_1279).
4-Methyl-5-(2-phosphooxyethyl)thiazole + 4-Amino-5-hydroxymethyl-2-methylpyrimidine diphosphate => Thiamin monophosphate. 4-Amino-5-hydroxymethyl-2-methylpyrimidine diphosphate + 4-Methyl-5-(2-phosphooxyethyl)thiazole <=> Diphosphate + Thiamin monophosphate (R03223, EC 2.5.1.3). Catalysed by thiamine-phosphate pyrophosphorylase: thiE.
Menaquinone => Menaquinol. Menaquinone + H+ + NADH <=> Menaquinol + NAD+ (R02964, EC 1.6.5.2). Catalysed by NAD(P)H dehydrogenase (quinone): wrbA.
NAD+ => NADP+. ATP + NAD+ <=> ADP + NADP+ (R00104, EC 2.7.1.23). Catalysed by NAD+ kinase: GFC30_1166, GFC30_3084.
Dihydrofolate <=> Folate. Dihydrofolate + NAD+ <=> Folate + NADH + H+ (R02235, EC 1.5.1.3). Catalysed by dihydrofolate reductase: dfrA.
Folate => Tetrahydrofolate. Tetrahydrofolate + 2 NAD+ <=> Folate + 2 NADH + 2 H+ (R00937, EC 1.5.1.3). Catalysed by dihydrofolate reductase: dfrA.
Tetrahydrofolate <=> THF-L-glutamate. ATP + Tetrahydrofolate + L-Glutamate <=> ADP + Orthophosphate + THF-L-glutamate (R00942, EC 6.3.2.17). Catalysed by dihydrofolate synthase / folylpolyglutamate synthase: folC.
Folate => Tetrahydrofolate. Tetrahydrofolate + 2 NADP+ <=> Folate + 2 NADPH + 2 H+ (R00940, EC 1.5.1.3). Catalysed by dihydrofolate reductase: dfrA.
Dihydrofolate <=> Folate. Dihydrofolate + NADP+ <=> Folate + NADPH + H+ (R02236, EC 1.5.1.3). Catalysed by dihydrofolate reductase: dfrA.
UDP-glucuronate <=> UDP-D-galacturonate (R01385, EC 5.1.3.6). Catalysed by UDP-glucuronate 4-epimerase: GFC30_2949.
4-Amino-5-hydroxymethyl-2-methylpyrimidine => 4-Amino-2-methyl-5-(phosphooxymethyl)pyrimidine. ATP + 4-Amino-5-hydroxymethyl-2-methylpyrimidine <=> ADP + 4-Amino-2-methyl-5-(phosphooxymethyl)pyrimidine (R03471, EC 2.7.1.49). Catalysed by hydroxymethylpyrimidine/phosphomethylpyrimidine kinase: thiD.
5-(2-Hydroxyethyl)-4-methylthiazole => 4-Methyl-5-(2-phosphooxyethyl)thiazole. ATP + 5-(2-Hydroxyethyl)-4-methylthiazole <=> ADP + 4-Methyl-5-(2-phosphooxyethyl)thiazole (R04448, EC 2.7.1.50). Catalysed by hydroxyethylthiazole kinase: thiM (GFC30_1808).
Enzyme N6-(dihydrolipoyl)lysine <=> Enzyme N6-(lipoyl)lysine. Enzyme N6-(dihydrolipoyl)lysine + NAD+ <=> Enzyme N6-(lipoyl)lysine + NADH + H+ (R07618, EC 1.8.1.4). Catalysed by dihydrolipoyl dehydrogenase: lpdA (GFC30_1357), lpdA (GFC30_1777), lpdA (GFC30_2568).
L-Methionine => S-Adenosyl-L-methionine. Orthophosphate + Diphosphate + S-Adenosyl-L-methionine <=> ATP + L-Methionine + H2O (R00177, EC 2.5.1.6). Catalysed by S-adenosylmethionine synthetase: metK (GFC30_3143).
Nicotinate => Nicotinate D-ribonucleotide. Nicotinate D-ribonucleotide + Diphosphate + ADP + Orthophosphate <=> Nicotinate + 5-Phospho-alpha-D-ribose 1-diphosphate + ATP + H2O + H+ (R01724, EC 6.3.4.21). Catalysed by nicotinate phosphoribosyltransferase: GFC30_3108.
Cob(I)alamin => Cobamide coenzyme. ATP + Cob(I)alamin <=> Triphosphate + Cobamide coenzyme (R01492, EC 2.5.1.17). Catalysed by cob(I)alamin adenosyltransferase: yvqK; cob(I)alamin adenosyltransferase: cobO.
L-Cysteine => [Enzyme]-S-sulfanylcysteine. [Enzyme]-cysteine + L-Cysteine <=> [Enzyme]-S-sulfanylcysteine + L-Alanine (R07460, EC 2.8.1.7). Catalysed by cysteine desulfurase: GFC30_2820, GFC30_2856, GFC30_3088.
7,8-Dihydrobiopterin => Tetrahydrobiopterin. Tetrahydrobiopterin + NADP+ <=> 7,8-Dihydrobiopterin + NADPH + H+ (R11765, EC 1.5.1.3). Catalysed by dihydrofolate reductase: dfrA.
THF-polyglutamate <=> THF-polyglutamate. ATP + THF-polyglutamate(n) + L-Glutamate <=> ADP + Orthophosphate + THF-polyglutamate(n+1) (R04241, EC 6.3.2.17). Catalysed by dihydrofolate synthase / folylpolyglutamate synthase: folC.

Modules complete in this genome
Riboflavin biosynthesis, plants and bacteria, GTP => riboflavin/FMN/FAD (M00125)
Adenine ribonucleotide biosynthesis, IMP => ADP,ATP (M00049)
Pyrimidine ribonucleotide biosynthesis, UMP => UDP/UTP,CDP/CTP (M00052)
NAD biosynthesis, aspartate => quinolinate => NAD (M00115)
Menaquinone biosynthesis, chorismate (+ polyprenyl-PP) => menaquinol (M00116)
Pantothenate biosynthesis, valine/L-aspartate => pantothenate (M00119)
Coenzyme A biosynthesis, pantothenate => CoA (M00120)
Cobalamin biosynthesis, cobyrinate a,c-diamide => cobalamin (M00122)
Biotin biosynthesis, pimeloyl-ACP/CoA => biotin (M00123)
Pimeloyl-ACP biosynthesis, BioC-BioH pathway, malonyl-ACP => pimeloyl-ACP (M00572)
Siroheme biosynthesis, glutamyl-tRNA => siroheme (M00846)
Lipoic acid biosynthesis, animals and bacteria, octanoyl-ACP => dihydrolipoyl-H => dihydrolipoyl-E2 (M00883)
Molybdenum cofactor biosynthesis, GTP => molybdenum cofactor (M00880)
Heme biosynthesis, bacteria, glutamyl-tRNA => coproporphyrin III => heme (M00926)
Pyridoxal phosphate biosynthesis, R5P + glyceraldehyde-3P + glutamine => pyridoxal-P (M00916)
